Transport [m, mm] in Saccharomyces cerevisiae S288C
Subsystem of Model Exported from COBRA Toolbox (hongzhonglu/yeast_GEM_multi_omics_analysis), a genome-scale metabolic model of Saccharomyces cerevisiae S288C. It holds 5 reactions and 3 genes.

1. H+ transport, mitochondrion-mitochondrial membrane
   H+ (s_0799) <=> H+ (s_3094)  (cytoplasm)

2. glycerol 3-phosphate transport, mitochondrion-mitochondrial membrane
   glycerol 3-phosphate (s_0770) <=> glycerol 3-phosphate (s_3218)  (cytoplasm)

3. CTP transport, mitochondrion-mitochondrial membrane
   CTP (s_0541) <=> CTP (s_3093)  (cytoplasm)
   Genes: RIM2 [YBR192W]

4. phosphate transport, mitochondrion-mitochondrial membrane
   phosphate (s_1326) <=> phosphate (s_3228)  (cytoplasm)
   Genes: PIC2 [YER053C] or MIR1 [YJR077C]

5. diphosphate transport, mitochondrion-mitochondrial membrane
   diphosphate (s_0636) <=> diphosphate (s_3095)  (cytoplasm)

Genes: RIM2, PIC2, MIR1